Pentose phosphate pathway in an organism or community that the file does not name
Subsystem of 1496.5987.PATRIC.KEGGprot.bhi (csbl/cdifficile_diet_interactions), a genome-scale metabolic model of an organism or community that the file does not name. It holds 16 reactions and 32 genes.
The model file names no subsystems; reactions are grouped by the subsystem or pathway that their identifiers have in BiGG, VMH, KEGG or MetaCyc, so a group may be only a fragment of its pathway.
Identifiers like ast:Asulf_00165 are KEGG genes, often of other species, which seem to stand in for this genome's matching genes.

1. D-Arabino-Hex-3-Ulose-6-Phosphate Isomerase, EC 5.3.1.27
   D-arabino-6-Phospho-hex-3-ulose ⇌ 6-O-phosphonato-beta-D-fructofuranose  (cytosol)
   Genes: ast:Asulf_00165 or mfv:Mfer_1158

2. D-Fructose 6-phosphate:D-glyceraldehyde-3-phosphate glycolaldehyde transferase, EC 2.2.1.1
   D-Xylulose5-phosphate + D-Erythrose4-phosphate ⇌ 6-O-phosphonato-beta-D-fructofuranose + Glyceraldehyde3-phosphate  (cytosol)
   Genes: cdf:CD630_34590 or apv:Apar_0129 or rfa:A3L23_04943 or cdf:CD630_34600 or cdf:CD630_23220 or cdf:CD630_23210

3. Transketolase, EC 2.2.1.1
   D-Xylulose5-phosphate + alpha-D-Ribose 5-phosphate ⇌ Glyceraldehyde3-phosphate + Sedoheptulose7-phosphate  (cytosol)
   Genes: cdf:CD630_34590 or apv:Apar_0129 or rfa:A3L23_04943 or cdf:CD630_34600 or cdf:CD630_23220 or cdf:CD630_23210

4. Transaldolase, EC 2.2.1.2
   Glyceraldehyde3-phosphate + Sedoheptulose7-phosphate ⇌ D-fructose-6-phosphate + D-Erythrose4-phosphate  (cytosol)
   Genes: pbq:C3V37_00130 or jeh:EJN90_09355 or cdf:CD630_23290

5. 2-Dehydro-3-Deoxy-D-Gluconate-6-Phosphate D-Glyceraldehyde-3-Phosphate-Lyase, EC 4.1.2.-, 4.1.2.14
   2-Keto-3-deoxy-6-phosphogluconate ⇌ Pyruvate + Glyceraldehyde3-phosphate  (cytosol)
   Genes: str:Sterm_0677 or cdf:CD630_36260

6. 2-Deoxy-D-Ribose-5-Phosphate Acetaldehyde-Lyase (D-Glyceraldehyde-3-Phosphate-Forming), EC 4.1.2.4
   deoxyribose-5-phosphate ⇌ Acetaldehyde + Glyceraldehyde3-phosphate  (cytosol)
   Genes: cdf:CD630_15020

7. ATP:(R)-glycerate 2-phosphotransferase, EC 2.7.1.-, 2.7.1.165, 2.7.1.31
   Glycerate + ATP ⇌ 2-Phospho-D-glycerate + ADP + H+  (cytosol)
   Genes: caer:CSV91_07250 or cdc:CD196_2876

8. Ribokinase, EC 2.7.1.15
   D-Ribose + ATP ⇌ ADP + H+ + ribose-5-phosphate  (cytosol)
   Genes: mbj:KQ51_01759 or pvl:AOB99_08105 or cdc:CD196_0315

9. 5-phosphoribose pyrophosphorylase, EC 2.7.6.1
   ATP + ribose-5-phosphate ⇌ AMP + H+ + PRPP  (cytosol)
   Genes: cdf:CD630_35140

10. 5-phosphoribose isomerase, EC 5.3.1.6
   ribose-5-phosphate ⇌ D-Ribulose5-phosphate  (cytosol)
   Genes: cdf:CD630_23200 or hor:Hore_17930 or cdf:CD630_34800

11. Erythrose-4-Phosphate Epimerase, EC 5.1.3.1
   D-Ribulose5-phosphate ⇌ D-Xylulose5-phosphate  (cytosol)
   Genes: ciu:G4D55_19145 or cdf:CD630_25750 or cdf:CD630_23190

12. Phosphogluconate Dehydrogenase (Decarboxylating), EC 1.1.1.351, 1.1.1.44
   6-Phospho-D-gluconate + NADP ⇌ NADPH + CO2 + D-Ribulose5-phosphate  (cytosol)
   Genes: mkr:MKOR_00050

13. Phosphoglucomutase, EC 5.4.2.2, 5.4.2.7
   Ribose 1-phosphate ⇌ alpha-D-Ribose 5-phosphate  (cytosol)
   Genes: salx:SALLE_v1c03860 or cdc:CD196_1083 or cdf:CD630_15770 or cdf:CD630_27800

14. ATP:2-dehydro-3-deoxy-D-gluconate 6-phosphotransferase, EC 2.7.1.45
   2-keto-3-deoxygluconate + ATP ⇌ 2-Dehydro-3-deoxy-D-galactonate 6-phosphate + ADP + H+  (cytosol)
   Genes: cdc:CD196_3453

15. 2-Deoxy-D-ribose 1-phosphate 1,5-phosphomutase, EC 5.4.2.7
   deoxyribose-1-phosphate ⇌ deoxyribose-5-phosphate  (cytosol)
   Genes: cdc:CD196_1083

16. Deoxyribokinase, EC 2.7.1.15
   deoxyribose-5-phosphate + ADP + H+ ⇌ Thyminose + ATP  (cytosol)
   Genes: mbj:KQ51_01759 or pvl:AOB99_08105 or cdc:CD196_0315